BiGGr 562_20517: Arginine and Proline Metabolism
Organism: Escherichia coli (genome 562.20517)
39 reactions and 40 genes.

reaction | equation | compartment | EC | gene rule | PMID
acetylornithine deacetylase | N(2)-acetyl-L-ornithine + H2O -> acetate + L-ornithinium(1+) | cytosol | 3.5.1.14, 3.5.1.16 | EMLEAOCG_04017 | -
ornithine carbamoyltransferase | carbamoyl phosphate(2-) + L-ornithinium(1+) <-> L-citrulline + hydron + phosphate | cytosol | - | EMLEAOCG_03660 or EMLEAOCG_03660 | -
argininosuccinate synthase | L-aspartate(1-) + ATP(4-) + L-citrulline -> adenosine 5'-monophosphate(2-) + (N(omega)-L-arginino)succinate(1-) + hydron + diphosphate(3-) | cytosol | 6.3.4.5 | EMLEAOCG_04892 | -
argininosuccinate lyase | (N(omega)-L-arginino)succinate(1-) <-> L-argininium(1+) + fumarate(2-) | cytosol | 4.3.2.1 | EMLEAOCG_04014 | -
arginine decarboxylase | L-argininium(1+) + hydron -> agmatinium(2+) + CO2 | cytosol | 4.1.1.19 | EMLEAOCG_03852 | -
agmatinase | agmatinium(2+) + H2O -> 1,4-butanediammonium + carbamimidic acid | cytosol | 3.5.3.11 | EMLEAOCG_05221 | -
Putrescine Transaminase | 2-oxoglutarate(2-) + 1,4-butanediammonium -> 4-ammoniobutanal + L-glutamate(1-) | cytosol | 2.6.1.29, 2.6.1.82 | EMLEAOCG_04993 | -
Aminobutyraldehyde dehydrogenase | 4-ammoniobutanal + H2O + NAD(1-) -> gamma-aminobutyric acid + 2 hydron + NADH(2-) | cytosol | 1.2.1.-, 1.2.1.19, 1.2.1.3 | EMLEAOCG_01783 | -
4-aminobutyrate transaminase | gamma-aminobutyric acid + 2-oxoglutarate(2-) -> L-glutamate(1-) + 4-oxobutanoate | cytosol | 2.6.1.19 | EMLEAOCG_00371 or EMLEAOCG_01889 | -
acetylornithine transaminase | N(2)-acetyl-L-ornithine + 2-oxoglutarate(2-) <-> 2-acetamido-5-oxopentanoate + L-glutamate(1-) | cytosol | 2.6.1.11 | EMLEAOCG_01375 or EMLEAOCG_04723 or EMLEAOCG_00371 or EMLEAOCG_01889 | -
N-acetyl-g-glutamyl-phosphate reductase | 2-acetamido-5-oxopentanoate + NADP(3-) + phosphate <-> N-acetyl-L-gamma-glutamyl phosphate(3-) + hydron + NADPH(4-) | cytosol | 1.2.1.38 | EMLEAOCG_04016 | -
glutamate-5-semialdehyde dehydrogenase | L-gamma-glutamyl phosphate(2-) + hydron + NADPH(4-) -> L-glutamic 5-semialdehyde zwitterion + NADP(3-) + phosphate | cytosol | 1.2.1.41 | EMLEAOCG_03237 | -
L-glutamate 5-semialdehyde dehydratase (spontaneous) | L-glutamic 5-semialdehyde zwitterion -> H2O + hydron + (S)-1-pyrroline-5-carboxylate | cytosol | - | none (spontaneous) | -
adenosylmethionine decarboxylase | (S)-S-adenosyl-L-methionine + hydron -> S-adenosylmethioninaminium + CO2 | cytosol | 4.1.1.50 | EMLEAOCG_03384 | -
spermidine synthase | S-adenosylmethioninaminium + 1,4-butanediammonium -> 5'-S-methyl-5'-thioadenosine + hydron + spermidine(3+) | cytosol | 2.5.1.16 | EMLEAOCG_03383 | -
methylthioadenosine nucleosidase | 5'-S-methyl-5'-thioadenosine + H2O -> S-methyl-5-thio-D-ribofuranose + adenine | cytosol | 3.2.2.16, 3.2.2.9 | EMLEAOCG_03345 | -
pyrroline-5-carboxylate reductase | 2 hydron + NADPH(4-) + (S)-1-pyrroline-5-carboxylate -> NADP(3-) + L-proline | cytosol | 1.5.1.2 | EMLEAOCG_03119 | -
succinate-semialdehyde dehydrogenase (NADP) | H2O + NADP(3-) + 4-oxobutanoate -> 2 hydron + NADPH(4-) + succinate(2-) | cytosol | 1.2.1.16, 1.2.1.79 | EMLEAOCG_01698 or EMLEAOCG_00372 | -
Succinylarginine dihydrolase | 2 H2O + 2 hydron + N(2)-(3-carboxylatopropionyl)-L-arginine(1-) -> CO2 + 2 ammonium + N(2)-succinyl-L-ornithinate(1-) | cytosol | 3.5.3.23 | EMLEAOCG_01378 | -
Succinylornithine transaminase | 2-oxoglutarate(2-) + N(2)-succinyl-L-ornithinate(1-) -> L-glutamate(1-) + N-succinyl-L-glutamic 5-semialdehyde(2-) | cytosol | 2.6.1.81 | EMLEAOCG_01375 | -
glutamate 5-kinase | ATP(4-) + L-glutamate(1-) -> ADP(3-) + L-gamma-glutamyl phosphate(2-) | cytosol | 2.7.2.11 | EMLEAOCG_03238 | -
N-acetylglutamate synthase | acetyl-CoA(4-) + L-glutamate(1-) -> N-acetyl-L-glutamate(2-) + coenzyme A(4-) + hydron | cytosol | 2.3.1.1 | EMLEAOCG_00202 | -
acetylglutamate kinase | N-acetyl-L-glutamate(2-) + ATP(4-) -> N-acetyl-L-gamma-glutamyl phosphate(3-) + ADP(3-) | cytosol | 2.7.2.8 | EMLEAOCG_04015 | -
Ornithine Decarboxylase | hydron + L-ornithinium(1+) -> CO2 + 1,4-butanediammonium | cytosol | 4.1.1.17 | EMLEAOCG_05194 or EMLEAOCG_02834 | -
Gamma-hydroxybutyrate dehydrogenase (NADH) | hydron + NADH(2-) + 4-oxobutanoate <-> Gamma-hydroxybutyrate + NAD(1-) | cytosol | - | GAP | -
succinate-semialdehyde dehydrogenase (NAD) | H2O + NAD(1-) + 4-oxobutanoate -> 2 hydron + NADH(2-) + succinate(2-) | cytosol | 1.2.1.16, 1.2.1.24 | EMLEAOCG_01698 | -
1-pyrroline-5-carboxylate dehydrogenase | 2 H2O + NAD(1-) + (S)-1-pyrroline-5-carboxylate -> L-glutamate(1-) + hydron + NADH(2-) | cytosol | 1.2.1.88, 1.5.1.12 | EMLEAOCG_02374 | -
Succinylglutamic semialdehyde dehydrogenase | H2O + NAD(1-) + N-succinyl-L-glutamic 5-semialdehyde(2-) -> 2 hydron + NADH(2-) + N-(3-carboxylatopropanoyl)-L-glutamate(3-) | cytosol | 1.2.1.71 | EMLEAOCG_01377 | -
Succinylglutamate desuccinylase | H2O + N-(3-carboxylatopropanoyl)-L-glutamate(3-) -> L-glutamate(1-) + succinate(2-) | cytosol | 3.5.1.96 | EMLEAOCG_01379 | -
Proline dehydrogenase (q8) | L-proline + ubiquinone-8 -> hydron + (S)-1-pyrroline-5-carboxylate + ubiquinol-8 | cytosol | - | EMLEAOCG_02374 | -
Glutathionylspermidine synthetase | ATP(4-) + glutathionate(1-) + spermidine(3+) -> ADP(3-) + glutathionylspermidinium(2+) + hydron + phosphate | cytosol | 6.3.1.8, 6.3.1.9 | EMLEAOCG_05071 | -
Glutathionylspermidine amidase | glutathionylspermidinium(2+) + H2O -> glutathionate(1-) + spermidine(3+) | cytosol | 3.5.1.-, 3.5.1.78 | EMLEAOCG_05071 | -
Spermidine acetyltransferase | acetyl-CoA(4-) + spermidine(3+) -> N(1)-acetylspermidinium(2+) + coenzyme A(4-) + hydron | cytosol | 2.3.1.57 | EMLEAOCG_01666 | -
Spermidine acetyltransferase (N8) | acetyl-CoA(4-) + spermidine(3+) -> coenzyme A(4-) + hydron + N(8)-acetylspermidinium(2+) | cytosol | 2.3.1.57, 2.6.1.29 | EMLEAOCG_01666 | -
aminopropylcadaverine synthase | cadaverine(2+) + S-adenosylmethioninaminium -> 5'-S-methyl-5'-thioadenosine + hydron + aminopropylcadaverine(3+) | cytosol | 2.5.1, 2.5.1.16 | EMLEAOCG_03383 | -
Arginine succinyltransferase | L-argininium(1+) + succinyl-CoA(5-) -> coenzyme A(4-) + hydron + N(2)-(3-carboxylatopropionyl)-L-arginine(1-) | cytosol | 2.3.1.109 | EMLEAOCG_01376 | -
carbamoyl-phosphate synthase (glutamine-hydrolysing) | 2 ATP(4-) + L-glutamine + hydrogencarbonate + H2O -> 2 ADP(3-) + carbamoyl phosphate(2-) + L-glutamate(1-) + 2 hydron + phosphate | cytosol | 6.3.5.5 | EMLEAOCG_03468 and EMLEAOCG_03467 | -
arginine decarboxylase | L-argininium(1+) + hydron -> agmatinium(2+) + CO2 | periplasm | 4.1.1.19 | EMLEAOCG_05219 | -
aminopeptidase (pro-gly) | H2O + L-prolinylglycine zwitterion -> glycine + L-proline | cytosol | - | EMLEAOCG_00486 or EMLEAOCG_02528 or EMLEAOCG_03654 or EMLEAOCG_03243 | -